L-isoleucine degradation I in an organism or community that the file does not name
Subsystem of GCA_000026225.1 (dienerlab/2026_strain_course), a genome-scale metabolic model of an organism or community that the file does not name. It holds 29 reactions and 17 genes.

- CoA + 3-Oxoadipyl-CoA -> Acetyl-CoA + Succinyl-CoA in the cytosol. Succinyl-CoA:acetyl-CoA C-acyltransferase (EC 2.3.1.16, 2.3.1.9), encoded by CU928158_2_1505 or CU928158_2_1539 or CU928158_2_2641 or CU928158_2_3449 or CU928158_2_759 or CU928158_2_870. KEGG R00829; MetaNetX MNXR94967.
- Acetyl-CoA + Propionyl-CoA <-> CoA + 2-Methylacetoacetyl-CoA in the cytosol. acetyl-CoA:propanoyl-CoA 2-C-acetyltransferase (EC 2.3.1.16, 2.3.1.9), encoded by CU928158_2_1505 or CU928158_2_1539 or CU928158_2_2641 or CU928158_2_3449 or CU928158_2_759 or CU928158_2_870. KEGG R00927; MetaNetX MNXR95195.
- Acetyl-CoA + Butyryl-CoA <-> CoA + 3-Oxohexanoyl-CoA in the cytosol. butanoyl-CoA:acetyl-CoA C-butanoyltransferase (EC 2.3.1.16, 2.3.1.9), encoded by CU928158_2_1505 or CU928158_2_1539 or CU928158_2_2641 or CU928158_2_3449 or CU928158_2_759 or CU928158_2_870. KEGG R01177; MetaNetX MNXR95196.
- Acetyl-CoA + Octanoyl-CoA <-> CoA + 3-Oxodecanoyl-CoA in the cytosol. Octanoyl-CoA:acetyl-CoA C-acyltransferase (EC 2.3.1.16, 2.3.1.9), encoded by CU928158_2_1505 or CU928158_2_1539 or CU928158_2_2641 or CU928158_2_3449 or CU928158_2_759 or CU928158_2_870. KEGG R03778; MetaNetX MNXR95198.
- Acetyl-CoA + Myristoyl-CoA <-> CoA + 3-Oxopalmitoyl-CoA in the cytosol. myristoyl-CoA:acetylCoA C-myristoyltransferase (EC 2.3.1.16, 2.3.1.9), encoded by CU928158_2_1505 or CU928158_2_1539 or CU928158_2_2641 or CU928158_2_3449 or CU928158_2_759 or CU928158_2_870. KEGG R03991; MetaNetX MNXR95203.
- Acetyl-CoA + Decanoyl-CoA <-> CoA + 3-Oxododecanoyl-CoA in the cytosol. Decanoyl-CoA:acetyl-CoA C-acyltransferase (EC 2.3.1.16, 2.3.1.9), encoded by CU928158_2_1505 or CU928158_2_1539 or CU928158_2_2641 or CU928158_2_3449 or CU928158_2_759 or CU928158_2_870. KEGG R04742; MetaNetX MNXR95200.
- Acetyl-CoA + Hexanoyl-CoA <-> CoA + 3-Oxooctanoyl-CoA in the cytosol. Hexanoyl-CoA:acetyl-CoA C-acyltransferase (EC 2.3.1.16, 2.3.1.9), encoded by CU928158_2_1505 or CU928158_2_1539 or CU928158_2_2641 or CU928158_2_3449 or CU928158_2_759 or CU928158_2_870. KEGG R04747; MetaNetX MNXR109092.
- CoA + Benzoyl acetyl-CoA <-> H+ + Acetyl-CoA + Benzoyl-CoA in the cytosol. rxn03796 (EC 2.3.1.16, 2.3.1.9), encoded by CU928158_2_1505 or CU928158_2_1539 or CU928158_2_2641 or CU928158_2_3449 or CU928158_2_759 or CU928158_2_870. KEGG R05506; MetaNetX MNXR109642.
- Acetyl-CoA + Acyl-CoA <-> CoA + 3-Oxoacyl-CoA in the cytosol. Acyl-CoA:acetyl-CoA C-acyltransferase (EC 2.3.1.16, 2.3.1.9), encoded by CU928158_2_1505 or CU928158_2_1539 or CU928158_2_2641 or CU928158_2_3449 or CU928158_2_759 or CU928158_2_870. KEGG R00391; MetaNetX MNXR100928.
- Acetyl-CoA + Lauroyl-CoA <-> CoA + 3-Oxotetradecanoyl-CoA in the cytosol. Lauroyl-CoA:acetyl-CoA C-acyltransferase (EC 2.3.1.16, 2.3.1.9), encoded by CU928158_2_1505 or CU928158_2_1539 or CU928158_2_2641 or CU928158_2_3449 or CU928158_2_759 or CU928158_2_870. KEGG R03858; MetaNetX MNXR95201.
- Acetyl-CoA + OPC6-CoA <-> CoA + 3-Oxo-OPC8-CoA in the cytosol. rxn07681 (EC 2.3.1.16, 2.3.1.9), encoded by CU928158_2_1505 or CU928158_2_1539 or CU928158_2_2641 or CU928158_2_3449 or CU928158_2_759 or CU928158_2_870. KEGG R07891; MetaNetX MNXR111474.
- Acetyl-CoA + OPC4-CoA <-> CoA + 3-Oxo-OPC6-CoA in the cytosol. rxn07685 (EC 2.3.1.16, 2.3.1.9), encoded by CU928158_2_1505 or CU928158_2_1539 or CU928158_2_2641 or CU928158_2_3449 or CU928158_2_759 or CU928158_2_870. KEGG R07895; MetaNetX MNXR111478.
- Acetyl-CoA + (+)-7-Isojasmonic acid CoA <-> CoA + 3-Oxo-OPC4-CoA in the cytosol. rxn07689 (EC 2.3.1.16, 2.3.1.9), encoded by CU928158_2_1505 or CU928158_2_1539 or CU928158_2_2641 or CU928158_2_3449 or CU928158_2_759 or CU928158_2_870. KEGG R07899; MetaNetX MNXR111482.
- Acetyl-CoA + (4Z,7Z,10Z,13Z,16Z,19Z)-Docosahexaenoyl-CoA <-> CoA + (6Z,9Z,12Z,15Z,18Z,21Z)-3-Oxotetracosahexa-6,9,12,15,18,21-enoyl-CoA in the cytosol. rxn07727 (EC 2.3.1.16, 2.3.1.9), encoded by CU928158_2_1505 or CU928158_2_1539 or CU928158_2_2641 or CU928158_2_3449 or CU928158_2_759 or CU928158_2_870. KEGG R07937; MetaNetX MNXR111520.
- Acetyl-CoA + (4Z,7Z,10Z,13Z,16Z)-Docosapentaenoyl-CoA <-> CoA + (6Z,9Z,12Z,15Z,18Z)-3-Oxotetracosapenta-6,9,12,15,18-enoyl-CoA in the cytosol. rxn07743 (EC 2.3.1.16, 2.3.1.9), encoded by CU928158_2_1505 or CU928158_2_1539 or CU928158_2_2641 or CU928158_2_3449 or CU928158_2_759 or CU928158_2_870. KEGG R07953; MetaNetX MNXR111536.
- CoA + 7-Methyl-3-oxo-6-octenoyl-CoA <-> Acetyl-CoA + 5-Methylhex-4-enoyl-CoA in the cytosol. 7-methyl-3-oxo-6-octenoyl-CoA:acetyl-CoA C-acyltransferase (EC 2.3.1.16, 2.3.1.9), encoded by CU928158_2_1505 or CU928158_2_1539 or CU928158_2_2641 or CU928158_2_3449 or CU928158_2_759 or CU928158_2_870. KEGG R08091; MetaNetX MNXR111670.
- CoA + 5-Methyl-3-oxo-4-hexenoyl-CoA <-> H+ + Acetyl-CoA + Dimethylacryloyl-CoA in the cytosol. 3-methylcrotonyl-CoA:acetyl-CoA C-acyltransferase (EC 2.3.1.16, 2.3.1.9), encoded by CU928158_2_1505 or CU928158_2_1539 or CU928158_2_2641 or CU928158_2_3449 or CU928158_2_759 or CU928158_2_870. KEGG R08095; MetaNetX MNXR111674.
- 2-Oxoglutarate + L-Leucine <-> L-Glutamate + 4MOP in the cytosol. L-Leucine:2-oxoglutarate aminotransferase (EC 2.6.1.6, 2.6.1.42), encoded by CU928158_2_3543 or CU928158_2_3919 or CU928158_2_997. KEGG R01090; MetaNetX MNXR96229.
- 2-Oxoglutarate + L-Valine <-> L-Glutamate + 3-Methyl-2-oxobutanoate in the cytosol. L-Valine:2-oxoglutarate aminotransferase (EC 2.6.1.6, 2.6.1.42), encoded by CU928158_2_3543 or CU928158_2_3919 or CU928158_2_997. KEGG R01214; MetaNetX MNXR96230.
- 2-Oxoglutarate + L-Isoleucine <-> L-Glutamate + 3MOP in the cytosol. L-Isoleucine:2-oxoglutarate aminotransferase (EC 2.6.1.6, 2.6.1.42), encoded by CU928158_2_3543 or CU928158_2_3919 or CU928158_2_997. KEGG R02199; MetaNetX MNXR96228.
- NAD + CoA + 3MOP -> CO2 + NADH + 2-Methylbutyryl-CoA in the cytosol. (S)-3-methyl-2-oxopentanoate:NAD+ 2-oxidoreductase (CoA-methylbutanoylating) (EC 1.2.1.25), encoded by CU928158_2_2268 or CU928158_2_3922. MetaNetX MNXR102174.
- NAD + CoA + 3-Methyl-2-oxobutanoate -> CO2 + NADH + Isobutyryl-CoA in the cytosol. 3-methyl-2-oxobutanoate:NAD+ oxidoreductase (CoA-mehtylpropanoylating) (EC 1.2.1.25), encoded by CU928158_2_2268 or CU928158_2_3922. KEGG R01210; MetaNetX MNXR102173.
- NAD + CoA + 4MOP -> CO2 + NADH + Isovaleryl-CoA in the cytosol. 4-methyl-2-oxopentanoate:NAD+ oxidoreductase (CoA-mehtylpropanoylating) (EC 1.2.1.25), encoded by CU928158_2_2268 or CU928158_2_3922. KEGG R01651; MetaNetX MNXR102172.
- (S)-3-Hydroxybutyryl-CoA <-> H2O + Crotonyl-CoA in the cytosol. (S)-3-Hydroxybutanoyl-CoA hydro-lyase (EC 4.2.1.55), encoded by CU928158_2_1516 or CU928158_2_4032. KEGG R03026; MetaNetX MNXR97883.
- (R)-3-Hydroxybutanoyl-CoA <-> H2O + Crotonyl-CoA in the cytosol. (3R)-3-Hydroxybutanoyl-CoA hydro-lyase (EC 4.2.1.55), encoded by CU928158_2_1516 or CU928158_2_4032. KEGG R03027; MetaNetX MNXR107898.
- H2O + H+ + Crotonyl-CoA <-> 3-Hydroxybutanoyl-CoA in the cytosol. rxn03874 (EC 4.2.1.55), encoded by CU928158_2_1516 or CU928158_2_4032. KEGG R05595; MetaNetX MNXR109706.
- 2-methyl-3-hydroxy-butyryl-CoA <-> H2O + Tiglyl-CoA in the cytosol. (2S,3S)-3-Hydroxy-2-methylbutanoyl-CoA hydro-liase (EC 4.2.1.17), encoded by CU928158_2_1508 or CU928158_2_1509 or CU928158_2_3448 or CU928158_2_760. KEGG R04204; MetaNetX MNXR97894.
- CoA + 3alpha,7alpha-Dihydroxy-5beta-24-oxocholestanoyl-CoA -> Propionyl-CoA + Chenodeoxyglycocholoyl-CoA in the cytosol. acetyl-CoA C-acyltransferase, putative / 3-ketoacyl-CoA thiolase, putative (EC 2.3.1.16, 2.3.1.9), encoded by CU928158_2_1505 or CU928158_2_1539 or CU928158_2_2641 or CU928158_2_3449 or CU928158_2_759 or CU928158_2_870.
- CoA + 3-Oxostearoyl-CoA -> H+ + Acetyl-CoA + Palmitoyl-CoA in the cytosol. 3-ketoacyl-CoA thiolase (EC 2.3.1.16, 2.3.1.9), encoded by CU928158_2_1505 or CU928158_2_1539 or CU928158_2_2641 or CU928158_2_3449 or CU928158_2_759 or CU928158_2_870.